arsenate detoxification I (glutaredoxin) in Escherichia coli str. K-12 substr. MG1655
Subsystem of results_no_weight_file (opencobra/cobratoolbox), a genome-scale metabolic model of Escherichia coli str. K-12 substr. MG1655. It holds 6 reactions.
The model file names no subsystems; reactions are grouped by the subsystem or pathway that their identifiers have in BiGG, VMH, KEGG or MetaCyc, so a group may be only a fragment of its pathway.

1. S-adenosyl-L-methionine:arsenite As-methyltransferase (R05755)
   amet + aso3 <=> S-Adenosyl-L-homocysteine + Methylarsonate  (cytosol)

2. S-adenosyl-L-methionine:methylarsonite As-methyltransferase (R05756)
   amet + Methylarsonite <=> S-Adenosyl-L-homocysteine + Cacodylate  (cytosol)

3. S-adenosyl-L-methionine:arsenite As-methyltransferase (R05755_e)
   amet + aso3 <=> S-Adenosyl-L-homocysteine + Methylarsonate  (extracellular space)

4. S-adenosyl-L-methionine:methylarsonite As-methyltransferase (R05756_e)
   amet + Methylarsonite <=> S-Adenosyl-L-homocysteine + Cacodylate  (extracellular space)

5. S-adenosyl-L-methionine:arsenite As-methyltransferase (R05755_p)
   amet + aso3 <=> S-Adenosyl-L-homocysteine + Methylarsonate  (periplasm)

6. S-adenosyl-L-methionine:methylarsonite As-methyltransferase (R05756_p)
   amet + Methylarsonite <=> S-Adenosyl-L-homocysteine + Cacodylate  (periplasm)